Path2Models BMID000000141822: Aflatoxin biosynthesis
Organism: Delftia acidovorans (strain DSM 14801 / SPH-1)
1 reaction and 6 genes.
The model assigns no subsystems; reactions are grouped by the KEGG pathway of their KEGG reaction, so a group may be only a fragment of its pathway. Arrows are two-way because the pipeline did not curate directions.

- H(+) + malonyl-CoA(5-) + ADP + phosphate ⇌ acetyl-CoA(4-) + ATP + bicarbonate in the intracellular. Acetyl-CoA:carbon-dioxide ligase (ADP-forming) (EC 6.4.1.2), encoded by DACI_RS00035 or accB or accC or DACI_RS12545 or accD or DACI_RS28945. KEGG R00742.